Pathway: One carbon pool by folate - Francisella tularensis subsp. holarctica FSC200
KEGG pathway fti00670
Organism: Francisella tularensis subsp. holarctica FSC200 (Prokaryotes > Bacteria > other Gammaproteobacteria > Francisella)
Genes are placed on KEGG's reference pathway by orthology. The organism may not use every step.
Class: Metabolism > Metabolism of cofactors and vitamins

C1-unit interconversion, prokaryotes (module M00140, partly present)
1. Tetrahydrofolate <=> 5,10-Methylenetetrahydrofolate. 5,10-Methylenetetrahydrofolate + Glycine + H2O <=> Tetrahydrofolate + L-Serine (R00945, EC 2.1.2.1). Catalysed by glycine hydroxymethyltransferase: glyA (FTS_0704).
2. 5,10-Methylenetetrahydrofolate <=> 5,10-Methenyltetrahydrofolate. 5,10-Methylenetetrahydrofolate + NADP+ <=> 5,10-Methenyltetrahydrofolate + NADPH (R01220, EC 1.5.1.5). Catalysed by methylenetetrahydrofolate dehydrogenase (NADP+) / methenyltetrahydrofolate cyclohydrolase: folD (FTS_0383).
3. 5,10-Methenyltetrahydrofolate <=> 10-Formyltetrahydrofolate. 5,10-Methenyltetrahydrofolate + H2O <=> 10-Formyltetrahydrofolate + H+ (R01655, EC 3.5.4.9). Catalysed by methylenetetrahydrofolate dehydrogenase (NADP+) / methenyltetrahydrofolate cyclohydrolase: folD.
4. 10-Formyltetrahydrofolate <=> Tetrahydrofolate. Reaction R00943. No gene is listed for this step.

Further reactions
  L-Methionine => S-Adenosyl-L-methionine. Orthophosphate + Diphosphate + S-Adenosyl-L-methionine <=> ATP + L-Methionine + H2O (R00177, EC 2.5.1.6). Catalysed by S-adenosylmethionine synthetase: metK (FTS_1696).
  Tetrahydrofolate <=> 5,10-Methylenetetrahydrofolate. [Protein]-S8-aminomethyldihydrolipoyllysine + Tetrahydrofolate <=> Dihydrolipoylprotein + 5,10-Methylenetetrahydrofolate + Ammonia (R04125, EC 2.1.2.10). Catalysed by glycine cleavage system T protein (aminomethyltransferase): gcvT (FTS_0479).
  5,10-Methylenetetrahydrofolate <=> Dihydrofolate. dUMP + 5,10-Methylenetetrahydrofolate <=> Dihydrofolate + dTMP (R02101, EC 2.1.1.45). Catalysed by thymidylate synthase: thyA (FTS_0715).
  Dihydrofolate <=> Tetrahydrofolate. Tetrahydrofolate + NAD+ <=> Dihydrofolate + NADH + H+ (R00936, EC 1.5.1.3). Catalysed by dihydrofolate reductase: folA (FTS_0220).
  Dihydrofolate <=> Tetrahydrofolate. Tetrahydrofolate + NADP+ <=> Dihydrofolate + NADPH + H+ (R00939, EC 1.5.1.3). Catalysed by dihydrofolate reductase: folA.
  5,10-Methenyltetrahydrofolate => Folinic acid. Folinic acid <=> 5,10-Methenyltetrahydrofolate + H2O (R02300, EC 2.1.2.10). Catalysed by glycine cleavage system T protein (aminomethyltransferase): gcvT.
  Folinic acid => 5,10-Methenyltetrahydrofolate. ATP + Folinic acid + H+ <=> ADP + Orthophosphate + 5,10-Methenyltetrahydrofolate (R02301, EC 6.3.3.2). Catalysed by 5-formyltetrahydrofolate cyclo-ligase: FTS_0724.
  5,10-Methenyltetrahydrofolate => Tetrahydrofolate. 5'-Phosphoribosylglycinamide + 5,10-Methenyltetrahydrofolate + H2O <=> 5'-Phosphoribosyl-N-formylglycinamide + Tetrahydrofolate (R04326, EC 2.1.2.2). Catalysed by phosphoribosylglycinamide formyltransferase 1: purN (FTS_0386).
  10-Formyltetrahydrofolate <=> Tetrahydrofolate. 10-Formyltetrahydrofolate + 5'-Phosphoribosylglycinamide <=> Tetrahydrofolate + 5'-Phosphoribosyl-N-formylglycinamide (R04325, EC 2.1.2.2). Catalysed by phosphoribosylglycinamide formyltransferase 1: purN.
  10-Formyltetrahydrofolate <=> Tetrahydrofolate. 10-Formyltetrahydrofolate + 1-(5'-Phosphoribosyl)-5-amino-4-imidazolecarboxamide <=> Tetrahydrofolate + 1-(5'-Phosphoribosyl)-5-formamido-4-imidazolecarboxamide (R04560, EC 2.1.2.3). Catalysed by phosphoribosylaminoimidazolecarboxamide formyltransferase / IMP cyclohydrolase: purH (FTS_1877).
  Folate => Tetrahydrofolate. Tetrahydrofolate + 2 NAD+ <=> Folate + 2 NADH + 2 H+ (R00937, EC 1.5.1.3). Catalysed by dihydrofolate reductase: folA.
  Folate => Tetrahydrofolate. Tetrahydrofolate + 2 NADP+ <=> Folate + 2 NADPH + 2 H+ (R00940, EC 1.5.1.3). Catalysed by dihydrofolate reductase: folA.
  Folate <=> Dihydrofolate. Dihydrofolate + NAD+ <=> Folate + NADH + H+ (R02235, EC 1.5.1.3). Catalysed by dihydrofolate reductase: folA.
  Folate <=> Dihydrofolate. Dihydrofolate + NADP+ <=> Folate + NADPH + H+ (R02236, EC 1.5.1.3). Catalysed by dihydrofolate reductase: folA.

Other genes on the map
  gcvP1 (FTS_0481): glycine dehydrogenase subunit 1 [K00282; EC 1.4.4.2]
  gcvP2 (FTS_0482): glycine dehydrogenase subunit 2 [K00283; EC 1.4.4.2]
  lpdA (FTS_0311): dihydrolipoamide dehydrogenase [K00382; EC 1.8.1.4]
  gcvH (FTS_0480): glycine cleavage system H protein [K02437]
  gcvH1 (FTS_1378): glycine cleavage system protein H [K02437]

Modules complete in this genome
  Glycine cleavage system (M00621)
